272831.7 (emmamglass/PATHGENN): Phenylalanine metabolism
Organism: Neisseria meningitidis FAM18
6 reactions and 10 genes.
The model file names no subsystems; reactions are grouped by the subsystem or pathway that their identifiers have in BiGG, VMH, KEGG or MetaCyc, so a group may be only a fragment of its pathway.
Identifiers like nmd:NMBG2136_1554 are KEGG genes, often of other species, which seem to stand in for this genome's matching genes.

1. Phenylalanine Transaminase (rxn38254_c), EC 2.6.1.1, 2.6.1.5, 2.6.1.57
   L-Glutamate + Phenylpyruvate ⇌ 2-Oxoglutarate + L-Phenylalanine  (cytosol)
   Genes: nmd:NMBG2136_1554 or nmp:NMBB_1812 or pmut:DPM13_18890 or nmc:NMC0479

2. 2-phenylacetamide amidohydrolase (rxn32389_c), EC 3.5.1.4
   2-Phenylacetamide + H2O + H+ ⇌ NH3 + PACT  (cytosol)
   Genes: lagg:B0E33_10030 or vei:Veis_0353

3. Phenylacetate-Coa Ligase (rxn30045_c), EC 6.2.1.30
   ATP + PACT + CoA → PPi + AMP + Phenylacetyl-CoA + 2 H+  (cytosol)
   Genes: dwd:DSCW_47150

4. Aminephen-Rxn.P (rxn19157_c), EC 1.4.3.21, 1.4.3.4, 1.4.3.6
   Phenethylamine + H2O + O2 → alpha-Tolualdehyde + NH3 + H2O2  (cytosol)
   Genes: bgz:XH91_30775

5. 2,3-Dehydroadipyl-Coa Hydratase (rxn37816_c), EC 4.2.1.17
   (3S)-3-Hydroxyadipyl-CoA ⇌ 5-Carboxy-2-pentenoyl-CoA + H2O  (cytosol)
   Genes: dex:HWD60_13890

6. Caffeoyl-CoA O-methyltransferase (rxn33688_c), EC 2.1.1.104
   Caffeoyl-CoA + S-Adenosyl-L-methionine ⇌ Feruloyl-CoA + S-Adenosyl-homocysteine + H+  (cytosol)
   Genes: npu:Npun_R3683

Genes: dwd:DSCW_47150, nmd:NMBG2136_1554, nmp:NMBB_1812, pmut:DPM13_18890, nmc:NMC0479, lagg:B0E33_10030, vei:Veis_0353, bgz:XH91_30775, dex:HWD60_13890, npu:Npun_R3683